SRR9205802.asm1 (Gibbons-Lab/2021_microbiome_course_data): Metabolite Repair
Organism: an organism or community that the file does not name
8 reactions and 1 gene.
The model file names no subsystems; reactions are grouped by the subsystem or pathway that their identifiers have in BiGG, VMH, KEGG or MetaCyc, so a group may be only a fragment of its pathway.

reaction | equation | compartment | EC | gene rule | PMID
NADHHR: NADH hydratase | H2O + NADH → (R)-NADHX | cytosol | - | k141_55_120 (can also be spontaneous) | -
NADHXE: NADHX epimerase | Adenosine 5'-(3-{5-[(2S)-5-carbamoyl-2-hydroxy-3,4-dihydropyridin-1-yl]-5-deoxy-?-D-ribofuranosyl} dihydrogen diphosphate) ⇌ (R)-NADHX | cytosol | - | - | -
NADHHS: NADH hydratase | H2O + NADH → Adenosine 5'-(3-{5-[(2S)-5-carbamoyl-2-hydroxy-3,4-dihydropyridin-1-yl]-5-deoxy-?-D-ribofuranosyl} dihydrogen diphosphate) | cytosol | - | k141_55_120 (can also be spontaneous) | -
NADHXD: NADHX dehydratase | ADP + Adenosine 5'-(3-{5-[(2S)-5-carbamoyl-2-hydroxy-3,4-dihydropyridin-1-yl]-5-deoxy-?-D-ribofuranosyl} dihydrogen diphosphate) → AMP + H+ + NADH + Phosphate | cytosol | - | - | -
NADPHHR: NADPH hydratase | H2O + NADPH → (R)-NADPHX | cytosol | - | k141_55_120 (can also be spontaneous) | -
NADPHXE: NADPHX epimerase | (R)-NADPHX ⇌ (S)-NADPHX | cytosol | - | - | -
NADPHXD: NADPHX dehydratase | ADP + (S)-NADPHX → AMP + H+ + NADPH + Phosphate | cytosol | - | - | -
NADPHHS: NADPH hydratase | H2O + NADPH → (S)-NADPHX | cytosol | - | k141_55_120 (can also be spontaneous) | -